One subsystem of SRR22360839_bin.3 (ParkinsonLab/Chicken_microbiome), a genome-scale metabolic model of an organism or community that the file does not name: 14 reactions and 1 gene.

reaction | equation | compartment | EC | gene rule | PMID
Butyryl-[acyl-carrier protein]:malonyl-CoA C-acyltransferase(decarboxylating, oxoacyl- and enoyl-reducing) | H+ + NADH + But-2-enoyl-[acyl-carrier protein] -> NAD + Butyryl-ACP | cytosol | 1.3.1.9 | k141_114782_1231_2172 | -
Tetradecanoyl-[acyl-carrier protein]:malonyl-CoA C-acyltransferase(decarboxylating, oxoacyl- and enoyl-reducing) | H+ + NADH + (2E)-Tetradecenoyl-[acp] -> NAD + Myristoyl-ACP | cytosol | 1.3.1.9 | k141_114782_1231_2172 | -
Dodecanoyl-[acyl-carrier protein]:malonyl-CoA C-acyltransferase(decarboxylating, oxoacyl- and enoyl-reducing) | H+ + NADH + (2E)-Dodecenoyl-[acp] -> NAD + Dodecanoyl-ACP | cytosol | 1.3.1.9 | k141_114782_1231_2172 | -
Octanoyl-[acyl-carrier protein]:malonyl-CoA C-acyltransferase(decarboxylating, oxoacyl- and enoyl-reducing) | H+ + NADH + (2E)-Octenoyl-[acp] -> NAD + Octanoyl-ACP | cytosol | 1.3.1.9 | k141_114782_1231_2172 | -
Hexanoyl-[acyl-carrier protein]:malonyl-CoA C-acyltransferase(decarboxylating, oxoacyl- and enoyl-reducing) | H+ + NADH + (2E)-Hexenoyl-[acp] -> NAD + Hexanoyl-ACP | cytosol | 1.3.1.9 | k141_114782_1231_2172 | -
Decanoyl-[acyl-carrier protein]:malonyl-CoA C-acyltransferase(decarboxylating, oxoacyl- and enoyl-reducing) | H+ + NADH + (2E)-Decenoyl-[acp] -> NAD + Decanoyl-ACP | cytosol | 1.3.1.9 | k141_114782_1231_2172 | -
Hexadecanoyl-[acyl-carrier protein]:malonyl-CoA C-acyltransferase(decarboxylating, oxoacyl- and enoyl-reducing) | H+ + NADH + (2E)-Hexadecenoyl-[acp] -> NAD + hexadecanoyl-acp | cytosol | 1.3.1.9 | k141_114782_1231_2172 | -
acyl-[acyl-carrier-protein]:NAD+ oxidoreductase | H+ + NADH + trans-2,3-Dehydroacyl-[acyl-carrier protein] -> NAD + Acyl-[acyl-carrier protein] | cytosol | 1.3.1.9 | k141_114782_1231_2172 | -
rxn07579 | H+ + NADH + (2E)-Octadecenoyl-[acp] -> NAD + Stearoyl-[acyl-carrier protein] | cytosol | 1.3.1.9 | k141_114782_1231_2172 | -
enoyl-[acyl-carrier-protein] reductase (NADH) (n-C12:1) | H+ + NADH + trans-3-cis-5-dodecenoyl-[acyl-carrier protein] <-> NAD + cis-dodec-5-enoyl-[acyl-carrier protein] | cytosol | 1.3.1.9 | k141_114782_1231_2172 | -
enoyl-[acyl-carrier-protein] reductase (NADH) (n-C14:1) | H+ + NADH + trans-3-cis-7-myristoleoyl-[acyl-carrier protein] <-> NAD + Tetradecenoyl-ACP | cytosol | 1.3.1.9 | k141_114782_1231_2172 | -
trans hexadecenoyl-[acp] reductase | H+ + NADH + (2E)-Hexadecenoyl-[acp] -> NAD + Palmitoyl-ACP | cytosol | 1.3.1.9 | k141_114782_1231_2172 | -
enoyl-[acyl-carrier-protein] reductase (NADH) (n-C16:1) | H+ + NADH + trans-3-cis-9-palmitoleoyl-[acyl-carrier protein] <-> NAD + Hexadecenoyl-ACP | cytosol | 1.3.1.9 | k141_114782_1231_2172 | -
enoyl-[acyl-carrier-protein] reductase (NADH) (n-C18:1) | H+ + NADH + trans-3-cis-11-vacceoyl-[acyl-carrier protein] <-> NAD + Octadecenoyl-ACP | cytosol | 1.3.1.9 | k141_114782_1231_2172 | -

Subsystem: 8-amino-7-oxononanoate biosynthesis IV